# beta-Alanine metabolism - Sinorhizobium fredii USDA 257
KEGG pathway sfd00410
Organism: Sinorhizobium fredii USDA 257 (Prokaryotes > Bacteria > Alphaproteobacteria > Sinorhizobium)
The steps and any description are KEGG's general ones. This genome's genes are matched to them by orthology.
Class: Metabolism > Metabolism of other amino acids

[Pyrimidine degradation, uracil => beta-alanine, thymine => 3-aminoisobutanoate (module M00046, complete in this genome)]
(1) Uracil <=> 5,6-Dihydrouracil. 5,6-Dihydrouracil + NAD+ <=> Uracil + NADH + H+ (R00977, EC 1.3.1.1). Catalysed by dihydropyrimidine dehydrogenase (NAD+) subunit PreT: preT (USDA257_c49080); dihydropyrimidine dehydrogenase (NAD+) subunit PreA: preA (USDA257_c49090).
(2) 5,6-Dihydrouracil <=> 3-Ureidopropionate. 5,6-Dihydrouracil + H2O <=> 3-Ureidopropionate (R02269, EC 3.5.2.2). Catalysed by dihydropyrimidinase: dht (USDA257_c49150).
(3) 3-Ureidopropionate <=> beta-Alanine. 3-Ureidopropionate + H2O <=> beta-Alanine + CO2 + Ammonia (R00905, EC 3.5.1.6). Catalysed by beta-ureidopropionase / N-carbamoyl-L-amino-acid hydrolase: amaB1 (USDA257_c24450), amaB2 (USDA257_c49140).
(4) New starting compound: Thymine => (R)-5,6-Dihydrothymine. (R)-5,6-Dihydrothymine + NAD+ <=> Thymine + NADH + H+ (R11026, EC 1.3.1.1). Catalysed by dihydropyrimidine dehydrogenase (NAD+) subunit PreT: preT; dihydropyrimidine dehydrogenase (NAD+) subunit PreA: preA.
(5) (R)-5,6-Dihydrothymine => (R)-3-Ureidoisobutyrate. (R)-5,6-Dihydrothymine + H2O <=> (R)-3-Ureidoisobutyrate (R03055, EC 3.5.2.2). Catalysed by dihydropyrimidinase: dht.
(6) (R)-3-Ureidoisobutyrate => (R)-3-Amino-2-methylpropanoate. (R)-3-Ureidoisobutyrate + H2O <=> (R)-3-Amino-2-methylpropanoate + CO2 + Ammonia (R04666, EC 3.5.1.6). Catalysed by beta-ureidopropionase / N-carbamoyl-L-amino-acid hydrolase: amaB1, amaB2.

[Further reactions]
* Propenoyl-CoA <=> 3-Hydroxypropionyl-CoA. 3-Hydroxypropionyl-CoA <=> Propenoyl-CoA + H2O (R03045, EC 4.2.1.17). Catalysed by enoyl-CoA hydratase: fadB2 (USDA257_c62210); 3-hydroxyacyl-CoA dehydrogenase / enoyl-CoA hydratase / 3-hydroxybutyryl-CoA epimerase: fadJ (USDA257_c01470).
* 3-Oxopropanoate => Acetyl-CoA. 3-Oxopropanoate + CoA + NAD+ <=> Acetyl-CoA + CO2 + NADH + H+ (R00705, EC 1.2.1.18, 1.2.1.27). Catalysed by malonate-semialdehyde dehydrogenase (acetylating) / methylmalonate-semialdehyde dehydrogenase: mmsA (USDA257_c03770).
* 3-Oxopropanoate => Acetyl-CoA. 3-Oxopropanoate + CoA + NADP+ <=> Acetyl-CoA + CO2 + NADPH + H+ (R00706, EC 1.2.1.18). Catalysed by malonate-semialdehyde dehydrogenase (acetylating) / methylmalonate-semialdehyde dehydrogenase: mmsA.
* 3-Oxopropanoate <=> beta-Alanine. L-Alanine + 3-Oxopropanoate <=> Pyruvate + beta-Alanine (R00907, EC 2.6.1.18). Catalysed by beta-alanine--pyruvate transaminase: USDA257_c47340, USDA257_c58070.
* beta-Alanine <=> 3-Oxopropanoate. beta-Alanine + 2-Oxoglutarate <=> 3-Oxopropanoate + L-Glutamate (R00908, EC 2.6.1.19). Catalysed by 4-aminobutyrate aminotransferase: puuE1 (USDA257_c10570).
* beta-Alanine => Pantothenate. ATP + (R)-Pantoate + beta-Alanine <=> AMP + Diphosphate + Pantothenate (R02473, EC 6.3.2.1). Catalysed by pantoate--beta-alanine ligase: panC (USDA257_c44880).
* L-Aspartate => beta-Alanine. L-Aspartate <=> beta-Alanine + CO2 (R00489, EC 4.1.1.11). Catalysed by aspartate 1-decarboxylase: panD (USDA257_c09620).
* Malonyl-CoA => Acetyl-CoA. Malonyl-CoA <=> Acetyl-CoA + CO2 (R00233, EC 4.1.1.9). Catalysed by malonyl-CoA decarboxylase: mCD (USDA257_c22880).
* 3-Aminopropanal => beta-Alanine. 3-Aminopropanal + NAD+ + H2O <=> beta-Alanine + NADH + H+ (R00904, EC 1.2.1.3). Catalysed by aldehyde dehydrogenase (NAD+): dhaS1 (USDA257_c10000), USDA257_c20490, dhaS4 (USDA257_c29990), USDA257_c49670.
* 4-Aminobutyraldehyde => 4-Aminobutanoate. 4-Aminobutyraldehyde + NAD+ + H2O <=> 4-Aminobutanoate + NADH + H+ (R02549, EC 1.2.1.19, 1.2.1.3). Catalysed by aldehyde dehydrogenase (NAD+): dhaS1, USDA257_c20490, dhaS4, USDA257_c49670; aminobutyraldehyde dehydrogenase: prr (USDA257_c45650).

[Modules complete in this genome]
* Pyrimidine degradation, uracil => beta-alanine, thymine => 3-aminoisobutanoate (M00046)
